2702.528 (emmamglass/bacterialvaginosis_interactions): Steroid hormone biosynthesis
Organism: Gardnerella vaginalis
5 reactions and 3 genes.
The model file names no subsystems; reactions are grouped by the subsystem or pathway that their identifiers have in BiGG, VMH, KEGG or MetaCyc, so a group may be only a fragment of its pathway.
Gene identifiers with a prefix, such as lkf:DNL43_02165, appear to be sequence matches in KEGG and can belong to other species.

reaction | equation | compartment | EC | gene rule | PMID
Cortol:NAD+ oxidoreductase | Cortol + NAD <-> Urocortisol + NADH + H+ | cytosol | 1.1.1.53 | lkf:DNL43_02165 or lbr:LVIS_0166 | -
Cortolone:NAD+ oxidoreductase | Cortolone + NAD <-> Urocortisone + NADH + H+ | cytosol | 1.1.1.53 | lkf:DNL43_02165 or lbr:LVIS_0166 | -
3Alpha,20Alpha,21-Trihydroxy-5Beta-Pregnane-11-One:Nad+ Oxidoreductase | 3alpha,20alpha,21-Trihydroxy-5beta-pregnane-11-one + NAD <-> 5beta-Pregnane-3alpha,21-diol-11,20-dione + NADH + H+ | cytosol | 1.1.1.53 | lkf:DNL43_02165 or lbr:LVIS_0166 | -
Pregnanediol:NAD+ oxidoreductase | Diol + NAD <-> 3alpha-Hydroxy-5beta-pregnane-20-one + NADH + H+ | cytosol | 1.1.1.53 | lkf:DNL43_02165 or lbr:LVIS_0166 | -
Estrone 3-sulfate sulfohydrolase | Estrone 3-sulfate + H2O -> Estrone + Sulfate + H+ | cytosol | 3.1.6.1, 3.1.6.2 | vir:X953_15095 | -

Genes: lkf:DNL43_02165, lbr:LVIS_0166, vir:X953_15095